One subsystem of iPfu, Genome-scale metabolic model of Pyrococcus furiosus Strain DSM 3638 (zhanglab/GEM-iPfu), a genome-scale metabolic model of an organism or community that the file does not name: 9 reactions and 3 genes.

reaction | equation | compartment | EC | gene rule | PMID
Maltodextrin phosphorylase (MalP) | Phosphate + Maltose → D-Glucose + D-Glucose 1-phosphate (G1P) | cytosol | 2.4.1.1 | PF1535 | 16513741, 18087736, 19054743
D-Glucoside glucohydrolase | H2O + beta-D-Glucoside ⇌ D-Glucose + ROH | cytosol | 3.2.1.21 | PF0442 | -
Alpha-glucan starch phosphorylase (GlgP) | 4 Phosphate + Starch (n=4) → 4 D-Glucose 1-phosphate (G1P) + Amylose(n=4) | cytosol | 2.4.1.1 | PF1535 | 18087736, 19054743
Alpha-glucan amylose phosphorylase (GlgP) | 4 Phosphate + Amylose(n=4) → H2O + 4 D-Glucose 1-phosphate (G1P) | cytosol | 2.4.1.1 | PF1535 | 16513741, 18087736, 19054743
Cellohexaose glucohydrolase, Thermostable beta-1,4 bond endoglucanase (EglA) | H2O + Cellohexaose → D-Glucose + Cellopentaose | cytosol | - | PF0854 | 9864341
Cellopentaose glucohydrolase, Thermostable beta-1,4 bond endoglucanase (EglA) | H2O + Cellopentaose → D-Glucose + Cellotetraose | cytosol | - | PF0854 | 9864341
Cellotetraose glucohydrolase, Thermostable beta-1,4 bond endoglucanase (EglA) | H2O + Cellotetraose → D-Glucose + Cellotriose | cytosol | - | PF0854 | 9864341
Cellotriose glucohydrolase, Thermostable beta-1,4 bond endoglucanase (EglA) | H2O + Cellotriose → D-Glucose + Cellobiose | cytosol | - | PF0854 | 9864341
Cellobiose glucohydrolase, Thermostable beta-1,4 bond endoglucanase (EglA) or GH family 1 beta-glucosidase (BGL) | H2O + Cellobiose → 2 D-Glucose | cytosol | - | PF0854 | 9864341, 25209501

Genes: PF0854, PF1535, PF0442

Subsystem: "Starch and sucrose metabolism"